One subsystem of AGORA2 Bacteroides pyogenes JCM 6292, a genome-scale metabolic model of Bacteroides pyogenes JCM 6292, version 2.01: 6 reactions and 4 genes.

reaction | equation | compartment | EC | gene rule | PMID
glutaminase | L-glutamine + H2O → L-glutamate + Ammonium | cytosol | 1.4.1.13, 1.4.7.1, 3.5.1.2, 3.5.1.38, 4.3.3.6, 6.3.4.2, 6.3.5.2, 6.3.5.4, 6.3.5.5 | JCM6292_RS12770 | -
glutamate dehydrogenase (NAD) | L-glutamate + H2O + NAD+ → 2-Oxoglutarate + H+ + NADH + Ammonium | cytosol | 1.4.1.4 | JCM6292_RS10880 | -
glutamate dehydrogenase (NADP) | L-glutamate + H2O + NADP+ ⇌ 2-Oxoglutarate + H+ + NADPH + Ammonium | cytosol | 1.4.1.4 | JCM6292_RS10880 | -
glutamate racemase | D-Glutamate ⇌ L-glutamate | cytosol | 5.1.1.3 | JCM6292_RS10180 | -
1-pyrroline-5-carboxylate dehydrogenase | 1-Pyrroline-5-carboxylate + 2 H2O + NAD+ → L-glutamate + H+ + NADH | cytosol | 1.5.1.12 | JCM6292_RS11455 | -
1-pyrroline-5-carboxylate dehydrogenase | L-Glutamate 5-semialdehyde + H2O + NAD+ → L-glutamate + 2 H+ + NADH | cytosol | 1.5.1.12 | JCM6292_RS11455 | -

Genes: JCM6292_RS10880, JCM6292_RS12770, JCM6292_RS10180, JCM6292_RS11455

Subsystem: Glutamate metabolism